A KEGG organism pathway
Organism: Macaca thibetana thibetana (Pere David's macaque) (Eukaryotes > Animals > Mammals > Primates) (part 11 of 15)
Genes are placed on KEGG's reference pathway by orthology. The organism may not use every step.

Further reactions:
- dTTP <=> dTMP. dTTP + H2O <=> dTMP + Diphosphate (R11323, EC 3.6.1.9, 3.6.1.-). Catalysed by ectonucleotide pyrophosphatase/phosphodiesterase family member 1/3: ENPP1, ENPP3; putative bifunctional nucleoside triphosphate pyrophosphatase / methyltransferase: 126946848, 126947136.
- Thymidine <=> dTMP. dTMP + H2O <=> Thymidine + Orthophosphate (R01569, EC 3.1.3.5, 3.1.3.89). Catalysed by 5'-nucleotidase: NT5DC4, NT5C1B, NT5M, NT5C, NT5C1A, NT5C2; 5'-deoxynucleotidase: HDDC2; 5'-nucleotidase: NT5E.
- iGb3-Cer + UDP-N-acetyl-D-galactosamine <=> iGb4-Cer. UDP-N-acetyl-D-galactosamine + iGb3-Cer <=> UDP + iGb4-Cer (R11321, EC 2.4.1.79). Catalysed by galactosylgalactosylglucosylceramide beta-D-acetylgalactosaminyltransferase: B3GALNT1.
- iGb4-Cer + UDP-N-acetyl-D-galactosamine <=> (Gal)2 (GalNAc)2 (Glc)1 (Cer)1. UDP-N-acetyl-D-galactosamine + iGb4-Cer <=> UDP + G02977 (R11322, EC 2.4.1.88). Catalysed by globoside alpha-N-acetylgalactosaminyltransferase: GBGT1 (126937017).
- Thomsen-Friedenreich antigen <=> Sialyl T antigen. CMP-N-acetylneuraminate + Thomsen-Friedenreich antigen <=> CMP + Sialyl T antigen (R05913, EC 2.4.3.4). Catalysed by beta-galactoside alpha-2,3-sialyltransferase (sialyltransferase 4A): ST3GAL1 (126961676); beta-galactoside alpha-2,3-sialyltransferase (sialyltransferase 4B): ST3GAL2 (126943754).
- Sialyl T antigen <=> (Gal)1 (GalNAc)1 (Neu5Ac)2 (Ser/Thr)1. CMP-N-acetylneuraminate + Sialyl T antigen <=> CMP + G00027 (R05914, EC 2.4.3.3, 2.4.3.7). Catalysed by N-acetylgalactosaminide alpha-2,6-sialyltransferase (sialyltransferase 7C): ST6GALNAC3 (126963155); N-acetylgalactosaminide alpha-2,6-sialyltransferase (sialyltransferase 7D): ST6GALNAC4 (126937046); alpha-N-acetylgalactosaminide alpha-2,6-sialyltransferase (sialyltransferase 7A): ST6GALNAC1 (126939191); alpha-N-acetylgalactosaminide alpha-2,6-sialyltransferase (sialyltransferase 7B): ST6GALNAC2 (126939226).
- (GalNAc)1 (GlcNAc)1 (Ser/Thr)1 <=> (Gal)1 (GalNAc)1 (GlcNAc)1 (Ser/Thr)1. UDP-D-galactose + G00031 <=> UDP + G00032 (R07628, EC 2.4.1.-). Catalysed by beta-1,4-galactosyltransferase 5: B4GALT5.
- Biotin <=> Biotinyl-5'-AMP. ATP + Biotin <=> Diphosphate + Biotinyl-5'-AMP (R01074, EC 6.3.4.10, 6.3.4.11, 6.3.4.15, 6.3.4.9). Catalysed by biotin---protein ligase: HLCS (126951553).
- Biotinyl-5'-AMP <=> Holo-[carboxylase]. Biotinyl-5'-AMP + Apo-[carboxylase] <=> AMP + Holo-[carboxylase] (R05145, EC 6.3.4.10, 6.3.4.11, 6.3.4.15, 6.3.4.9). Catalysed by biotin---protein ligase: HLCS.
- HCO3- <=> CO2. HCO3- + H+ <=> CO2 + H2O (R10092, EC 4.2.1.1). Catalysed by carbonic anhydrase: CA14 (126932364), CA9 (126938057), CA5A (126944325), CA7 (126945021), CA5B (126946912), CA6 (126953310), CA12 (126957980), CA13 (126961176), CA1 (126961177), CA3 (126961178), CA8 (126961681); carbonic anhydrase 2: CA2 (126961179); carbonic anhydrase 4: CA4 (126939341).
- Starch <=> alpha-D-Glucose. Starch + H2O <=> D-Glucose + Starch (R01790, EC 3.2.1.3). Catalysed by maltase-glucoamylase: MGAM.
- Starch <=> Dextrin. Starch <=> Dextrin + Maltose (R02112, EC 3.2.1.1). Catalysed by alpha-amylase: 126947718, 126947750.
- Maltodextrin <=> Maltose. Maltodextrin + H2O <=> Maltose (R11262, EC 3.2.1.1). Catalysed by alpha-amylase: 126947718, 126947750.
- Maltose <=> D-Glucose. Maltose + H2O <=> 2 D-Glucose (R00028, EC 3.2.1.20). Catalysed by maltase-glucoamylase: MGAM; lysosomal alpha-glucosidase: GAA; neutral alpha-glucosidase C: GANC.
- S-Adenosyl-L-homocysteine <=> S-Adenosyl-L-methionine. S-Adenosyl-L-methionine + Glycine <=> S-Adenosyl-L-homocysteine + Sarcosine (R00367, EC 2.1.1.20). Catalysed by glycine N-methyltransferase: GNMT (126952406).
- 6-Pyruvoyltetrahydropterin <=> 6-Lactoyl-5,6,7,8-tetrahydropterin. 6-Lactoyl-5,6,7,8-tetrahydropterin + NADP+ <=> 6-Pyruvoyltetrahydropterin + NADPH + H+ (R04285, EC 1.1.1.184, 1.1.1.21). Catalysed by aldehyde reductase: 126936570, 126947255, AKR1B1, 126949708; carbonyl reductase 1: 126951561.
- 6-Lactoyl-5,6,7,8-tetrahydropterin <=> Tetrahydrobiopterin. Tetrahydrobiopterin + NADP+ <=> 6-Lactoyl-5,6,7,8-tetrahydropterin + NADPH + H+ (R01813, EC 1.1.1.153). Catalysed by sepiapterin reductase: SPR.
- Tetrahydrobiopterin <=> Dihydrobiopterin. Dihydrobiopterin + NADH + H+ <=> Tetrahydrobiopterin + NAD+ (R01793, EC 1.5.1.34). Catalysed by dihydropteridine reductase: QDPR (126955421).
- 7,8-Dihydrobiopterin <=> Sepiapterin. 7,8-Dihydrobiopterin + NADP+ <=> Sepiapterin + NADPH + H+ (R02975, EC 1.1.1.153, 1.1.1.184). Catalysed by sepiapterin reductase: SPR; carbonyl reductase 1: 126951561.
- Tetrahydrobiopterin <=> Dihydrobiopterin. Dihydrobiopterin + NADPH + H+ <=> Tetrahydrobiopterin + NADP+ (R01794, EC 1.5.1.34). Catalysed by dihydropteridine reductase: QDPR.
- Tetrahydrobiopterin <=> 4a-Hydroxytetrahydrobiopterin. L-Phenylalanine + Tetrahydrobiopterin + Oxygen <=> L-Tyrosine + 4a-Hydroxytetrahydrobiopterin (R07211, EC 1.14.16.1). Catalysed by phenylalanine-4-hydroxylase: PAH.
- 4a-Hydroxytetrahydrobiopterin <=> Dihydrobiopterin. 4a-Hydroxytetrahydrobiopterin <=> Dihydrobiopterin + H2O (R04734, EC 4.2.1.96). Catalysed by 4a-hydroxytetrahydrobiopterin dehydratase: PCBD2 (126956028), PCBD1 (126962542).
- Tetrahydrobiopterin <=> 4a-Hydroxytetrahydrobiopterin. L-Tyrosine + Tetrahydrobiopterin + Oxygen <=> 3,4-Dihydroxy-L-phenylalanine + 4a-Hydroxytetrahydrobiopterin (R07212, EC 1.14.16.2). Catalysed by tyrosine 3-monooxygenase: TH.
- Tetrahydrobiopterin <=> 4a-Hydroxytetrahydrobiopterin. L-Tryptophan + Tetrahydrobiopterin + Oxygen <=> 5-Hydroxy-L-tryptophan + 4a-Hydroxytetrahydrobiopterin (R07213, EC 1.14.16.4). Catalysed by tryptophan 5-monooxygenase: TPH2, TPH1.
- Tetrahydrobiopterin <=> 6-(1'-Hydroxy-2'-oxopropyl)-tetrahydropterin. Tetrahydrobiopterin + NADP+ <=> 6-(1'-Hydroxy-2'-oxopropyl)-tetrahydropterin + NADPH + H+ (R11764, EC 1.1.1.21). Catalysed by aldehyde reductase: 126936570, 126947255, AKR1B1, 126949708.
- 6-(1'-Hydroxy-2'-oxopropyl)-tetrahydropterin <=> 6-Pyruvoyltetrahydropterin. 6-(1'-Hydroxy-2'-oxopropyl)-tetrahydropterin + NADP+ <=> 6-Pyruvoyltetrahydropterin + NADPH + H+ (R11763, EC 1.1.1.153, 1.1.1.213). Catalysed by sepiapterin reductase: SPR; aldo-keto reductase family 1 member C3: AKR1C8, 126963008, 126963422.
- Tetrahydrobiopterin <=> 7,8-Dihydrobiopterin. Tetrahydrobiopterin + NADP+ <=> 7,8-Dihydrobiopterin + NADPH + H+ (R11765, EC 1.5.1.3). Catalysed by dihydrofolate reductase: DHFR2, DHFR, 126960779.
- Naringenin <=> Naringenin 7-O-beta-D-glucoside. Naringenin 7-O-beta-D-glucoside + H2O <=> Naringenin + beta-D-Glucose (R13081, EC 3.2.1.21). Catalysed by beta-glucosidase: 126954991.
- N-Acetylneuraminate <=> N-Acetyl-D-mannosamine. N-Acetylneuraminate <=> N-Acetyl-D-mannosamine + Pyruvate (R01811, EC 4.1.3.3). Catalysed by N-acetylneuraminate lyase: NPL (126940501).
- Tyramine <=> 4-Hydroxyphenylacetaldehyde. Tyramine + H2O + Oxygen <=> 4-Hydroxyphenylacetaldehyde + Ammonia + Hydrogen peroxide (R02382, EC 1.4.3.21, 1.4.3.4). Catalysed by monoamine oxidase: 126945545, MAOB; primary-amine oxidase: 126938307, AOC3, AOC2.
- Very-long-chain acyl-CoA <=> Very-long-chain trans-2,3-dehydroacyl-CoA. Very-long-chain acyl-CoA + NADP+ <=> Very-long-chain trans-2,3-dehydroacyl-CoA + NADPH + H+ (R10828, EC 1.3.1.93). Catalysed by very-long-chain enoyl-CoA reductase: TECR (126942432).
- 1,3-Diaminopropane <=> 3-Aminopropanal. 1,3-Diaminopropane + Oxygen + H2O <=> 3-Aminopropanal + Ammonia + Hydrogen peroxide (R03139, EC 1.4.3.21). Catalysed by primary-amine oxidase: 126938307, AOC3, AOC2.
- (S)-4-Hydroxymandelonitrile <=> Dhurrin. Dhurrin + H2O <=> (S)-4-Hydroxymandelonitrile + beta-D-Glucose (R10035, EC 3.2.1.21). Catalysed by beta-glucosidase: 126954991.
- Sphinganine <=> Sphinganine 1-phosphate. ATP + Sphinganine <=> ADP + Sphinganine 1-phosphate (R02976, EC 2.7.1.91). Catalysed by sphingosine kinase: SPHK1, SPHK2.
- Sphinganine 1-phosphate <=> Ethanolamine phosphate. Sphinganine 1-phosphate <=> Ethanolamine phosphate + Hexadecanal (R02464, EC 4.1.2.27). Catalysed by sphinganine-1-phosphate aldolase: SGPL1.
- Ethanolamine phosphate <=> Acetaldehyde. Ethanolamine phosphate + H2O <=> Acetaldehyde + Ammonia + Orthophosphate (R00748, EC 4.2.3.2). Catalysed by ethanolamine-phosphate phospho-lyase: ETNPPL (126954932).
- Sphinganine <=> Dihydroceramide. Dihydroceramide + H2O <=> Fatty acid + Sphinganine (R06518, EC 3.5.1.23). Catalysed by dihydroceramidase: ACER3 (126936344); acid ceramidase: ASAH1; neutral ceramidase: ASAH2.
- Sphinganine <=> Sphinganine 1-phosphate. Sphinganine 1-phosphate + H2O <=> Sphinganine + Orthophosphate (R06520, EC 3.1.3.4). Catalysed by phospholipid phosphatase: PLPP3, PLPP2, PLPP1; sphingosine-1-phosphate phosphatase 1: SGPP1 (126959023); sphingosine-1-phosphate phosphotase 2: SGPP2 (126932847).
- Phytosphingosine <=> Phytoceramide. Phytoceramide + H2O <=> Fatty acid + Phytosphingosine (R06528, EC 3.5.1.23). Catalysed by acid ceramidase: ASAH1; neutral ceramidase: ASAH2.
- N-Acylsphingosine <=> Ceramide 1-phosphate. ATP + N-Acylsphingosine <=> ADP + Ceramide 1-phosphate (R01495, EC 2.7.1.138). Catalysed by ceramide kinase: CERK (126963588).
- N-Acylsphingosine <=> Sphingosine. Acyl-CoA + Sphingosine <=> CoA + N-Acylsphingosine (R01496, EC 2.3.1.291, 2.3.1.297, 2.3.1.298, 2.3.1.299). Catalysed by sphingoid base N-stearoyltransferase: CERS1; sphingoid base N-palmitoyltransferase: CERS5, CERS6; very-long-chain ceramide synthase: CERS2, CERS4; very-long-chain ceramide synthase / ultra-long-chain ceramide synthase: CERS3.
- Sphingosine <=> Psychosine. UDP-alpha-D-galactose + Sphingosine <=> UDP + Psychosine (R01928, EC 2.4.1.47). Catalysed by ceramide galactosyltransferase: UGT8.
- Sphingosine <=> Sphingosine 1-phosphate. Sphingosine 1-phosphate + H2O <=> Sphingosine + Orthophosphate (R06521, EC 3.1.3.4). Catalysed by phospholipid phosphatase: PLPP3, PLPP2, PLPP1; sphingosine-1-phosphate phosphatase 1: SGPP1; sphingosine-1-phosphate phosphotase 2: SGPP2.
- Sphingosine <=> Psychosine. Psychosine + H2O <=> D-Galactose + Sphingosine (R13179, EC 3.2.1.46). Catalysed by galactosylceramidase: GALC (126960081).
- N-Acylsphingosine <=> Glucosylceramide. Glucosylceramide + H2O <=> D-Glucose + N-Acylsphingosine (R01498, EC 3.2.1.45). Catalysed by glucosylceramidase: 126933930; non-lysosomal glucosylceramidase: GBA2 (126938032).
- N-Acylsphingosine <=> Sphingomyelin. Sphingomyelin + H2O <=> N-Acylsphingosine + Choline phosphate (R02541, EC 3.1.4.12). Catalysed by sphingomyelin phosphodiesterase: SMPD1 (126935049); sphingomyelin phosphodiesterase 2: SMPD2 (126953633); sphingomyelin phosphodiesterase 3: SMPD3 (126944061); sphingomyelin phosphodiesterase 4: SMPD4 (126947919); ectonucleotide pyrophosphatase/phosphodiesterase family member 7: ENPP7 (126939286).
- N-Acylsphingosine <=> Galactosylceramide. Galactosylceramide + H2O <=> D-Galactose + N-Acylsphingosine (R03617, EC 3.2.1.46). Catalysed by galactosylceramidase: GALC.
- Galactosylceramide <=> GM4. Galactosylceramide + N-Acetylneuraminate <=> GM4 + H2O (R04018, EC 3.2.1.18). Catalysed by sialidase-1: NEU1 (126953207); sialidase-2/3/4: NEU2 (126932573), NEU4 (126932788), NEU3 (126935050).
- Galactosylceramide <=> Sulfatide. Sulfatide + H2O <=> Galactosylceramide + Sulfate (R04856, EC 3.1.6.8). Catalysed by arylsulfatase A: ARSA (126929434).
- N-Acylsphingosine <=> Ceramide 1-phosphate. Ceramide 1-phosphate + H2O <=> N-Acylsphingosine + Orthophosphate (R06522, EC 3.1.3.4). Catalysed by phospholipid phosphatase: PLPP3, PLPP2, PLPP1; sphingosine-1-phosphate phosphatase 1: SGPP1; sphingosine-1-phosphate phosphotase 2: SGPP2.
- N-Acylsphingosine <=> Sphingomyelin. N-Acylsphingosine + Phosphatidylcholine <=> Sphingomyelin + 1,2-Diacyl-sn-glycerol (R08969, EC 2.7.8.27). Catalysed by sphingomyelin synthase / ceramide phosphoethanolamine synthase / phosphatidylethanolamine phospholipase C: SGMS2 (126954936), SGMS1 (126963334).
- S-(Hydroxymethyl)glutathione <=> S-Formylglutathione. S-(Hydroxymethyl)glutathione + NAD+ <=> S-Formylglutathione + NADH + H+ (R06983, EC 1.1.1.284). Catalysed by S-(hydroxymethyl)glutathione dehydrogenase / alcohol dehydrogenase: 126941398, ADH5.
- S-Formylglutathione <=> Formate. S-Formylglutathione + H2O <=> Formate + Glutathione (R00527, EC 3.1.2.12). Catalysed by S-formylglutathione hydrolase: ESD (126940454).
- (GlcNAc)2 (Man)5 (Asn)1 <=> (GlcNAc)3 (Man)5 (Asn)1. UDP-N-acetyl-D-glucosamine + G00012 <=> UDP + G00013 (R05983, EC 2.4.1.101). Catalysed by alpha-1,3-mannosyl-glycoprotein beta-1,2-N-acetylglucosaminyltransferase: MGAT1 (126955955).
- (GalNAc)2 (GlcA)1 (S)2 <=> DWA-2. G12336 + H2O <=> DWA-2 + N-Acetylgalactosamine 4-sulfate (R07825, EC 3.2.1.35). Catalysed by hyaluronoglucosaminidase: HYAL2, HYAL1, HYAL3, SPAM1, 126951170, 126951171.
- Molybdoenzyme molybdenum cofactor <=> Thio-molybdenum cofactor. Molybdoenzyme molybdenum cofactor + L-Cysteine + Reduced acceptor + H+ <=> Thio-molybdenum cofactor + L-Alanine + H2O + Acceptor (R11583, EC 2.8.1.9). Catalysed by molybdenum cofactor sulfurtransferase: MOCOS (126941036).
- Dopamine <=> 3,4-Dihydroxyphenylacetaldehyde. Dopamine + H2O + Oxygen <=> 3,4-Dihydroxyphenylacetaldehyde + Ammonia + Hydrogen peroxide (R04300, EC 1.4.3.21, 1.4.3.4). Catalysed by monoamine oxidase: 126945545, MAOB; primary-amine oxidase: 126938307, AOC3, AOC2.
- Dopamine <=> 3-Methoxytyramine. S-Adenosyl-L-methionine + Dopamine <=> S-Adenosyl-L-homocysteine + 3-Methoxytyramine (R04301, EC 2.1.1.6). Catalysed by catechol O-methyltransferase: COMT (126929664), TOMT (126935215).
- 3-Methoxytyramine <=> 3-Methoxy-4-hydroxyphenylacetaldehyde. 3-Methoxytyramine + H2O + Oxygen <=> 3-Methoxy-4-hydroxyphenylacetaldehyde + Hydrogen peroxide + Ammonia (R04890, EC 1.4.3.4). Catalysed by monoamine oxidase: 126945545, MAOB.
- 3-Methoxy-4-hydroxyphenylacetaldehyde <=> Homovanillate. 3-Methoxy-4-hydroxyphenylacetaldehyde + NAD+ + H2O <=> Homovanillate + NADH + H+ (R04888, EC 1.2.1.5). Catalysed by aldehyde dehydrogenase (NAD(P)+): ALDH3B1, 126935383, ALDH3A1.
- Homovanillate <=> 3,4-Dihydroxyphenylacetate. S-Adenosyl-L-methionine + 3,4-Dihydroxyphenylacetate <=> S-Adenosyl-L-homocysteine + Homovanillate (R03304, EC 2.1.1.6). Catalysed by catechol O-methyltransferase: COMT, TOMT.
- 3-Methoxy-4-hydroxyphenylacetaldehyde <=> Homovanillate. 3-Methoxy-4-hydroxyphenylacetaldehyde + NADP+ + H2O <=> Homovanillate + NADPH + H+ (R04889, EC 1.2.1.5). Catalysed by aldehyde dehydrogenase (NAD(P)+): ALDH3B1, 126935383, ALDH3A1.
- gamma-L-Glutamyl-L-cysteine <=> 5-Oxoproline + L-Cysteine (R02743, EC 4.3.2.9). Catalysed by gamma-glutamylcyclotransferase: GGCT (126950084).
- 5-Oxoproline <=> L-Glutamate. ATP + 5-Oxoproline + 2 H2O <=> ADP + Orthophosphate + L-Glutamate (R00251, EC 3.5.2.9). Catalysed by 5-oxoprolinase (ATP-hydrolysing): OPLAH (126960938).
- Propanoate <=> Propanoyl-CoA. ATP + Propanoate + CoA <=> AMP + Diphosphate + Propanoyl-CoA (R00925, EC 6.2.1.1, 6.2.1.17). Catalysed by acetyl-CoA synthetase: ACSS1, ACSS2; propionyl-CoA synthetase: ACSS3 (126931236).
- D-Tagatose 6-phosphate <=> D-Tagatose 1,6-bisphosphate. D-Tagatose 6-phosphate + ATP <=> D-Tagatose 1,6-bisphosphate + ADP (R03236, EC 2.7.1.11). Catalysed by 6-phosphofructokinase 1: PFKM, PFKL, PFKP.
- D-Tagatose 6-phosphate <=> D-Tagatose 1,6-bisphosphate. CTP + D-Tagatose 6-phosphate <=> CDP + D-Tagatose 1,6-bisphosphate (R03237, EC 2.7.1.11). Catalysed by 6-phosphofructokinase 1: PFKM, PFKL, PFKP.
- D-Tagatose 6-phosphate <=> D-Tagatose 1,6-bisphosphate. UTP + D-Tagatose 6-phosphate <=> UDP + D-Tagatose 1,6-bisphosphate (R03238, EC 2.7.1.11). Catalysed by 6-phosphofructokinase 1: PFKM, PFKL, PFKP.
- D-Tagatose 6-phosphate <=> D-Tagatose 1,6-bisphosphate. ITP + D-Tagatose 6-phosphate <=> IDP + D-Tagatose 1,6-bisphosphate (R03239, EC 2.7.1.11). Catalysed by 6-phosphofructokinase 1: PFKM, PFKL, PFKP.
- D-myo-Inositol 1,4,5-trisphosphate <=> 1D-myo-Inositol 1,4-bisphosphate. D-myo-Inositol 1,4,5-trisphosphate + H2O <=> 1D-myo-Inositol 1,4-bisphosphate + Orthophosphate (R03394, EC 3.1.3.56). Catalysed by inositol polyphosphate 5-phosphatase INPP5A: INPP5A; inositol polyphosphate 5-phosphatase INPP5J/K: INPP5J.
- 1D-myo-Inositol 1,4-bisphosphate <=> myo-Inositol 4-phosphate. 1D-myo-Inositol 1,4-bisphosphate + H2O <=> myo-Inositol 4-phosphate + Orthophosphate (R03393, EC 3.1.3.57). Catalysed by inositol polyphosphate 1-phosphatase: INPP1.
- myo-Inositol 4-phosphate <=> myo-Inositol. myo-Inositol 4-phosphate + H2O <=> myo-Inositol + Orthophosphate (R01186, EC 3.1.3.25). Catalysed by myo-inositol-1(or 4)-monophosphatase: IMPA2, 126961587.
- D-myo-Inositol 1,4,5-trisphosphate <=> 1D-myo-Inositol 1,3,4,5-tetrakisphosphate. 1D-myo-Inositol 1,3,4,5-tetrakisphosphate + H2O <=> D-myo-Inositol 1,4,5-trisphosphate + Orthophosphate (R03434, EC 3.1.3.62). Catalysed by multiple inositol-polyphosphate phosphatase / 2,3-bisphosphoglycerate 3-phosphatase: MINPP1.
- 1D-myo-Inositol 1,3,4,5-tetrakisphosphate <=> 1D-myo-Inositol 1,3,4-trisphosphate. ATP + 1D-myo-Inositol 1,3,4-trisphosphate <=> ADP + 1D-myo-Inositol 1,3,4,5-tetrakisphosphate (R03428, EC 2.7.1.159). Catalysed by inositol-1,3,4-trisphosphate 5/6-kinase / inositol-tetrakisphosphate 1-kinase: ITPK1.
- D-myo-Inositol 1,4,5-trisphosphate <=> 1D-myo-Inositol 1,4,5,6-tetrakisphosphate. ATP + D-myo-Inositol 1,4,5-trisphosphate <=> ADP + 1D-myo-Inositol 1,4,5,6-tetrakisphosphate (R05800, EC 2.7.1.151). Catalysed by inositol-polyphosphate multikinase: IPMK.
- 1D-myo-Inositol 1,4,5,6-tetrakisphosphate <=> 1D-myo-Inositol 1,3,4,5,6-pentakisphosphate. ATP + 1D-myo-Inositol 1,4,5,6-tetrakisphosphate <=> ADP + 1D-myo-Inositol 1,3,4,5,6-pentakisphosphate (R05801, EC 2.7.1.151). Catalysed by inositol-polyphosphate multikinase: IPMK.
- Putrescine <=> 4-Aminobutyraldehyde. Putrescine + Oxygen + H2O <=> 4-Aminobutyraldehyde + Ammonia + Hydrogen peroxide (R01151, EC 1.4.3.22). Catalysed by diamine oxidase: AOC1.
- 4-Aminobutyraldehyde <=> 4-Aminobutanoate. 4-Aminobutyraldehyde + NADP+ + H2O <=> 4-Aminobutanoate + NADPH + H+ (R01986, EC 1.2.1.3). Catalysed by aldehyde dehydrogenase (NAD+): ALDH2, ALDH1B1, ALDH3A2; aldehyde dehydrogenase family 9 member A1: ALDH9A1; aldehyde dehydrogenase family 7 member A1: 126935059, ALDH7A1.
- 4-Aminobutyraldehyde <=> 4-Aminobutanoate. 4-Aminobutyraldehyde + NAD+ + H2O <=> 4-Aminobutanoate + NADH + H+ (R02549, EC 1.2.1.3). Catalysed by aldehyde dehydrogenase (NAD+): ALDH2, ALDH1B1, ALDH3A2; aldehyde dehydrogenase family 9 member A1: ALDH9A1; aldehyde dehydrogenase family 7 member A1: 126935059, ALDH7A1.
- N-Methylputrescine <=> 1-Methylpyrrolinium. N-Methylputrescine + Oxygen + H+ <=> 1-Methylpyrrolinium + Hydrogen peroxide + Ammonia (R04027, EC 1.4.3.21). Catalysed by primary-amine oxidase: 126938307, AOC3, AOC2.
- Putrescine <=> N-Acetylputrescine. Acetyl-CoA + Putrescine <=> CoA + N-Acetylputrescine (R01154, EC 2.3.1.57). Catalysed by diamine N-acetyltransferase: SAT2 (126939790), SAT1 (126946728).
- Spermidine <=> Spermine. S-Adenosylmethioninamine + Spermidine <=> 5'-Methylthioadenosine + Spermine (R02869, EC 2.5.1.22). Catalysed by spermine synthase: SMS (126945251).
- 5-Hydroxy-L-tryptophan <=> 5-Hydroxy-N-formylkynurenine. 5-Hydroxy-L-tryptophan + Oxygen <=> 5-Hydroxy-N-formylkynurenine (R02702, EC 1.13.11.52). Catalysed by indoleamine 2,3-dioxygenase: IDO2, IDO1.
- 5-Hydroxy-N-formylkynurenine <=> 5-Hydroxykynurenine. 5-Hydroxy-N-formylkynurenine + H2O <=> 5-Hydroxykynurenine + Formate (R04911, EC 3.5.1.9). Catalysed by arylformamidase: AFMID.
- L-Noradrenaline <=> 3,4-Dihydroxymandelaldehyde. L-Noradrenaline + H2O + Oxygen <=> 3,4-Dihydroxymandelaldehyde + Ammonia + Hydrogen peroxide (R02532, EC 1.4.3.4). Catalysed by monoamine oxidase: 126945545, MAOB.
- 3,4-Dihydroxymandelaldehyde <=> L-Adrenaline. L-Adrenaline + H2O + Oxygen <=> 3,4-Dihydroxymandelaldehyde + Methylamine + Hydrogen peroxide (R02919, EC 1.4.3.4). Catalysed by monoamine oxidase: 126945545, MAOB.
- L-Adrenaline <=> L-Metanephrine. S-Adenosyl-L-methionine + L-Adrenaline <=> S-Adenosyl-L-homocysteine + L-Metanephrine (R02920, EC 2.1.1.6). Catalysed by catechol O-methyltransferase: COMT, TOMT.
- L-Metanephrine <=> 3-Methoxy-4-hydroxyphenylglycolaldehyde. L-Metanephrine + H2O + Oxygen <=> 3-Methoxy-4-hydroxyphenylglycolaldehyde + Hydrogen peroxide + Methylamine (R04894, EC 1.4.3.4). Catalysed by monoamine oxidase: 126945545, MAOB.
- 3-Methoxy-4-hydroxyphenylglycolaldehyde <=> 3-Methoxy-4-hydroxymandelate. 3-Methoxy-4-hydroxyphenylglycolaldehyde + NAD+ + H2O <=> 3-Methoxy-4-hydroxymandelate + NADH + H+ (R04891, EC 1.2.1.5). Catalysed by aldehyde dehydrogenase (NAD(P)+): ALDH3B1, 126935383, ALDH3A1.
- 3-Methoxy-4-hydroxyphenylglycolaldehyde <=> 3-Methoxy-4-hydroxymandelate. 3-Methoxy-4-hydroxyphenylglycolaldehyde + NADP+ + H2O <=> 3-Methoxy-4-hydroxymandelate + NADPH + H+ (R04892, EC 1.2.1.5). Catalysed by aldehyde dehydrogenase (NAD(P)+): ALDH3B1, 126935383, ALDH3A1.
- 3,4-Dihydroxymandelaldehyde <=> 3,4-Dihydroxyphenylethyleneglycol. 3,4-Dihydroxyphenylethyleneglycol + NAD+ <=> 3,4-Dihydroxymandelaldehyde + NADH + H+ (R04880, EC 1.1.1.1). Catalysed by S-(hydroxymethyl)glutathione dehydrogenase / alcohol dehydrogenase: 126941398, ADH5; alcohol dehydrogenase 1/7: 126954774, 126954775, 126954776, ADH7; alcohol dehydrogenase 6: ADH6; alcohol dehydrogenase 4: ADH4.
- 3,4-Dihydroxyphenylethyleneglycol <=> 3-Methoxy-4-hydroxyphenylethyleneglycol. S-Adenosyl-L-methionine + 3,4-Dihydroxyphenylethyleneglycol <=> S-Adenosyl-L-homocysteine + 3-Methoxy-4-hydroxyphenylethyleneglycol (R04881, EC 2.1.1.6). Catalysed by catechol O-methyltransferase: COMT, TOMT.
- 3,4-Dihydroxymandelaldehyde <=> 3,4-Dihydroxymandelate. 3,4-Dihydroxymandelaldehyde + NAD+ + H2O <=> 3,4-Dihydroxymandelate + NADH + H+ (R04882, EC 1.2.1.5). Catalysed by aldehyde dehydrogenase (NAD(P)+): ALDH3B1, 126935383, ALDH3A1.
- 3,4-Dihydroxymandelate <=> 3-Methoxy-4-hydroxymandelate. S-Adenosyl-L-methionine + 3,4-Dihydroxymandelate <=> S-Adenosyl-L-homocysteine + 3-Methoxy-4-hydroxymandelate (R04887, EC 2.1.1.6). Catalysed by catechol O-methyltransferase: COMT, TOMT.
- 3,4-Dihydroxymandelaldehyde <=> 3,4-Dihydroxymandelate. 3,4-Dihydroxymandelaldehyde + NADP+ + H2O <=> 3,4-Dihydroxymandelate + NADPH + H+ (R04883, EC 1.2.1.5). Catalysed by aldehyde dehydrogenase (NAD(P)+): ALDH3B1, 126935383, ALDH3A1.
- L-Noradrenaline <=> L-Normetanephrine. S-Adenosyl-L-methionine + L-Noradrenaline <=> S-Adenosyl-L-homocysteine + L-Normetanephrine (R02534, EC 2.1.1.6). Catalysed by catechol O-methyltransferase: COMT, TOMT.
- L-Normetanephrine <=> 3-Methoxy-4-hydroxyphenylglycolaldehyde. L-Normetanephrine + H2O + Oxygen <=> 3-Methoxy-4-hydroxyphenylglycolaldehyde + Ammonia + Hydrogen peroxide (R04893, EC 1.4.3.4). Catalysed by monoamine oxidase: 126945545, MAOB.
- L-Glutamate 5-semialdehyde <=> L-Glutamate. L-Glutamate 5-semialdehyde + NAD+ + H2O <=> L-Glutamate + NADH + H+ (R00245, EC 1.2.1.88). Catalysed by 1-pyrroline-5-carboxylate dehydrogenase: ALDH4A1.
- 3'-Phosphoadenylyl sulfate <=> Adenylyl sulfate. 3'-Phosphoadenylyl sulfate + H2O <=> Adenylyl sulfate + Orthophosphate (R00508, EC 3.1.3.7). Catalysed by 3'(2'), 5'-bisphosphate nucleotidase: BPNT1 (126937690); Golgi-resident PAP phosphatase: BPNT2 (126961726).
- D-Galactose <=> Galactitol. D-Galactose + NADH + H+ <=> Galactitol + NAD+ (R01093, EC 1.1.1.21). Catalysed by aldehyde reductase: 126936570, 126947255, AKR1B1, 126949708.
- D-Galactose <=> Galactitol. D-Galactose + NADPH + H+ <=> Galactitol + NADP+ (R01095, EC 1.1.1.21). Catalysed by aldehyde reductase: 126936570, 126947255, AKR1B1, 126949708.
- UDP-alpha-D-galactose <=> Lactose. UDP-alpha-D-galactose + D-Glucose <=> UDP + Lactose (R00503, EC 2.4.1.22). Catalysed by alpha-lactalbumin: LALBA (126930194); beta-1,4-galactosyltransferase 1: B4GALT1; beta-1,4-galactosyltransferase 2: B4GALT2.
- Lactose <=> alpha-D-Glucose + D-Galactose. Lactose + H2O <=> alpha-D-Glucose + D-Galactose (R01678, EC 3.2.1.108, 3.2.1.23). Catalysed by lactase-phlorizin hydrolase: LCT (126932258); beta-galactosidase: GLB1.
- Raffinose <=> Sucrose. Raffinose + H2O <=> D-Galactose + Sucrose (R01103, EC 3.2.1.22). Catalysed by alpha-galactosidase: GLA (126946007).
- Melibiose <=> D-Glucose. Melibiose + H2O <=> D-Galactose + D-Glucose (R01101, EC 3.2.1.22). Catalysed by alpha-galactosidase: GLA.
- D-Gal alpha 1->6D-Gal alpha 1->6D-Glucose <=> D-Galactose. D-Gal alpha 1->6D-Gal alpha 1->6D-Glucose + H2O <=> D-Galactose + Melibiose (R05549, EC 3.2.1.22). Catalysed by alpha-galactosidase: GLA.
- Raffinose <=> Stachyose. Stachyose + H2O <=> Raffinose + D-Galactose (R03634, EC 3.2.1.22). Catalysed by alpha-galactosidase: GLA.
- 1-Alkyl-2-acylglycerol <=> 1-Alkyl-2-acylglycerophosphoethanolamine. CDP-ethanolamine + 1-Alkyl-2-acylglycerol <=> CMP + 1-Alkyl-2-acylglycerophosphoethanolamine (R06364, EC 2.7.8.1). Catalysed by ethanolaminephosphotransferase: SELENOI; choline/ethanolamine phosphotransferase: CEPT1.
- sn-Glycerol 3-phosphate <=> Glycerone phosphate. sn-Glycerol 3-phosphate + NAD+ <=> Glycerone phosphate + NADH + H+ (R00842, EC 1.1.1.8). Catalysed by glycerol-3-phosphate dehydrogenase (NAD+): GPD1 (126931018).
- sn-Glycerol 3-phosphate <=> Glycerol. ATP + Glycerol <=> ADP + sn-Glycerol 3-phosphate (R00847, EC 2.7.1.30). Catalysed by glycerol kinase: GK (126945256), GK2 (126954519), GK3 (126955350).
- sn-Glycerol 3-phosphate <=> Glycerone phosphate. sn-Glycerol 3-phosphate + FAD <=> Glycerone phosphate + FADH2 (R00848, EC 1.1.5.3). Catalysed by glycerol-3-phosphate dehydrogenase: GPD2 (126933023).
- Acylglycerone phosphate <=> O-Alkylglycerone phosphate. Acylglycerone phosphate + Long-chain alcohol <=> O-Alkylglycerone phosphate + Long-chain acid anion (R04311, EC 2.5.1.26). Catalysed by alkyldihydroxyacetonephosphate synthase: AGPS (126932067).
- 1-Alkyl-2-acetyl-sn-glycerol <=> 2-Acetyl-1-alkyl-sn-glycero-3-phosphocholine. CDP-choline + 1-Alkyl-2-acetyl-sn-glycerol <=> CMP + 2-Acetyl-1-alkyl-sn-glycero-3-phosphocholine (R04321, EC 2.7.8.2). Catalysed by diacylglycerol cholinephosphotransferase: CHPT1; choline/ethanolamine phosphotransferase: CEPT1.
- 2-Acetyl-1-alkyl-sn-glycero-3-phosphocholine <=> 1-Organyl-2-lyso-sn-glycero-3-phosphocholine. Acetyl-CoA + 1-Organyl-2-lyso-sn-glycero-3-phosphocholine <=> CoA + 2-Acetyl-1-alkyl-sn-glycero-3-phosphocholine (R03437, EC 2.3.1.67). Catalysed by lysophosphatidylcholine acyltransferase / lyso-PAF acetyltransferase: LPCAT2 (126945114); lysophospholipid acyltransferase: LPCAT4 (126958840).
- 1-Organyl-2-lyso-sn-glycero-3-phosphocholine <=> 1-Radyl-2-acyl-sn-glycero-3-phosphocholine. Acyl-CoA + 1-Organyl-2-lyso-sn-glycero-3-phosphocholine <=> CoA + 1-Radyl-2-acyl-sn-glycero-3-phosphocholine (R03438, EC 2.3.1.23). Catalysed by lysophosphatidylcholine acyltransferase / lyso-PAF acetyltransferase: LPCAT2.

This pathway is Metabolic pathways - Macaca thibetana thibetana (Pere David's macaque).
KEGG pathway mthb01100
